# Cardiolipin Biosynthesis CL(20:3(11Z,14Z,17Z)/22:5(4Z,7Z,10Z,13Z,16Z)/20:2(11Z,14Z)/18:0) (SMP0340242)

Organism: Mus musculus
Category: Metabolite Pathway / Metabolic

## Reactions among these elements
1. Dihydroxyacetone phosphate + NADH => Glycerol 3-phosphate + NAD; catalysed by Glycerol-3-phosphate dehydrogenase [NAD(+)], cytoplasmic (Gpd1)

## Proteins
Glycerol-3-phosphate dehydrogenase [NAD(+)], cytoplasmic (Gpd1, P13707); Glycerol-3-phosphate dehydrogenase [NAD(+)], cytoplasmic (Gpd1, Q5DTS5); 1-Acyl-sn-glycerol-3-phosphate acyltransferase epsilon (Agpat5, Q9D1E8); 1-acyl-sn-glycerol-3-phosphate acyltransferase epsilon (Agpat5, Q8CGN6); Phosphatidate cytidylyltransferase 2 (Cds2, Q99L43); Phosphatidate cytidylyltransferase 2 (Cds2, Q6NSU1); CDP-diacylglycerol--glycerol-3-phosphate 3-phosphatidyltransferase, mitochondrial (Pgs1, Q8BHF7); CDP-diacylglycerol--glycerol-3-phosphate 3-phosphatidyltransferase, mitochondrial (Pgs1, Q8R4R7); Phosphatidylglycerophosphatase and protein-tyrosine phosphatase 1 (Ptpmt1, Q66GT5); Phosphatidylglycerophosphatase and protein-tyrosine phosphatase 1 (Ptpmt1, Q9D622); Glycerol-3-phosphate acyltransferase; Cardiolipin synthase

## Genes in the diagram
Gpam, Crls1

## Metabolites
Coenzyme A; Cytidine monophosphate; Cytidine triphosphate; Dihydroxyacetone phosphate; Eicosatrienoyl-CoA; Glycerol 3-phosphate; Hydrogen Ion; NAD; NADH; Osbondoyl-CoA; PG(16:0/16:0); Phosphate; Pyrophosphate; Water

## Summary
Cardiolipin (CL) is an important component of the inner mitochondrial membrane where it constitutes about 20% of the total lipid composition. It is essential for the optimal function of numerous enzymes that are involved in mitochondrial energy metabolism (Wikipedia). Cardiolipin biosynthesis occurs mainly in the mitochondria, but there also exists an alternative synthesis route for CDP-diacylglycerol that takes place in the endoplasmic reticulum. This second route may supplement this pathway. All membrane-localized enzymes are coloured dark green in the image. First, dihydroxyacetone phosphate (or glycerone phosphate) from glycolysis is used by the cytosolic enzyme glycerol-3-phosphate dehydrogenase [NAD(+)] to synthesize sn-glycerol 3-phosphate. Second, the mitochondrial outer membrane enzyme glycerol-3-phosphate acyltransferase esterifies an acyl-group to the sn-1 position of sn-glycerol 3-phosphate to form 1-acyl-sn-glycerol 3-phosphate (lysophosphatidic acid or LPA). Third, the enzyme 1-acyl-sn-glycerol-3-phosphate acyltransferase converts LPA into phosphatidic acid (PA or 1,2-diacyl-sn-glycerol 3-phosphate) by esterifying an acyl-group to the sn-2 position of the glycerol backbone. PA is then transferred to the inner mitochondrial membrane to continue cardiolipin synthesis. Fourth, magnesium-dependent phosphatidate cytidylyltransferase catalyzes the conversion of PA into CDP-diacylglycerol. Fifth, CDP-diacylglycerol--glycerol-3-phosphate 3-phosphatidyltransferase synthesizes phosphatidylglycerophosphate (PGP). Sixth, phosphatidylglycerophosphatase and protein-tyrosine phosphatase dephosphorylates PGP to form phosphatidylglycerol (PG). Last, cardiolipin synthase catalyzes the synthesis of cardiolipin by transferring a phosphatidyl group from a second CDP-diacylglycerol to PG. It requires a divalent metal cation cofactor.

## References
PMID 3027100, PMID 3755721, PMID 3015943, PMID 1721057, PMID 16682971, PMID 16141072